One subsystem of iCbes, Genome-scale metabolic model of Cladicellulosiruptor bescii (zhanglab/GEM-iCbes), a genome-scale metabolic model of an organism or community that the file does not name: 12 reactions and 8 genes.

1. CTP: 2-C-Methyl-D-erythritol 4-phosphate cytidylyltransferase, EC 2.7.7.60
   CTP + H+ + 2-C-Methyl-D-erythritol 4-phosphate <-> Diphosphate + 4-(Cytidine 5'-diphospho)-2-C-methyl-D-erythritol  (cytosol)
   Genes: Athe_1522

2. ATP:4-(Cytidine 5'-diphospho)-2-C-methyl-D-erythritol 2-phosphotransferase, EC 2.7.1.148
   ATP + 4-(Cytidine 5'-diphospho)-2-C-methyl-D-erythritol <-> ADP + H+ + 2-Phospho-4-(cytidine 5'-diphospho)-2-C-methyl-D-erythritol  (cytosol)
   Genes: Athe_1538

3. 2-Phospho-4-(cytidine 5'-diphospho)-2-C-methyl-D-erythritol CMP-lyase (cyclizing), EC 4.6.1.12
   2-Phospho-4-(cytidine 5'-diphospho)-2-C-methyl-D-erythritol <-> CMP + 2-C-Methyl-D-erythritol 2,4-cyclodiphosphate  (cytosol)
   Genes: Athe_1137

4. (E)-4-hydroxy-3-methylbut-2-en-1-yl-diphosphate:oxidized ferredoxin oxidoreductase(hydrating), EC 1.17.7.1
   H+ + Reduced ferredoxin (Cbes-specific) (CbFdred) + 2-C-Methyl-D-erythritol 2,4-cyclodiphosphate <-> H2O + Oxidized ferredoxin (Cbes-specific) (CbFdox) + 1-Hydroxy-2-methyl-2-butenyl 4-diphosphate  (cytosol)
   Genes: Athe_1808

5. isopentenyl-diphosphate:ferredoxin oxidoreductase, EC 1.17.7.4
   2 H+ + Reduced ferredoxin (Cbes-specific) (CbFdred) + 1-Hydroxy-2-methyl-2-butenyl 4-diphosphate <-> H2O + Isopentenyl diphosphate + Oxidized ferredoxin (Cbes-specific) (CbFdox)  (cytosol)
   Genes: Athe_1327

6. Dimethylallyl-diphosphate:isopentenyl-diphosphate dimethylallyltranstransferase, EC 2.5.1.1
   Isopentenyl diphosphate + Dimethylallyl diphosphate <-> Diphosphate + Geranyl diphosphate  (cytosol)
   Genes: Athe_1004

7. Geranyl-diphosphate:isopentenyl-diphosphate geranyltrans-transferase, EC 2.5.1.10
   Isopentenyl diphosphate + Geranyl diphosphate <-> Diphosphate + trans,trans-Farnesyl diphosphate  (cytosol)
   Genes: Athe_1004

8. trans,trans-Farnesyl-diphosphate:isopentenyl-diphosphate farnesyltranstransferase, EC 2.5.1.29
   Isopentenyl diphosphate + trans,trans-Farnesyl diphosphate <-> Diphosphate + Geranylgeranyl diphosphate  (cytosol)
   Genes: Athe_1004

9. (2E,6E)-farnesyl-diphosphate:isopentenyl-diphosphate cistransferase (adding 8 isopentenyl units), EC 2.5.1.31
   8 Isopentenyl diphosphate + trans,trans-Farnesyl diphosphate <-> 8 Diphosphate + di-trans,poly-cis-Undecaprenyl diphosphate  (cytosol)
   Genes: Athe_1812

10. dimethylallyl diphosphate:ferredoxin oxidoreductase, EC 1.17.7.4
   H2O + Oxidized ferredoxin (Cbes-specific) (CbFdox) + Dimethylallyl diphosphate <-> 2 H+ + Reduced ferredoxin (Cbes-specific) (CbFdred) + 1-Hydroxy-2-methyl-2-butenyl 4-diphosphate  (cytosol)
   Genes: Athe_1327

11. (E)-4-hydroxy-3-methylbut-2-en-1-yl-diphosphate:oxidized flavodoxin oxidoreductase, EC 1.17.7.3
   Reduced flavodoxin + 2-C-Methyl-D-erythritol 2,4-cyclodiphosphate -> H2O + H+ + Oxidized flavodoxin + 1-Hydroxy-2-methyl-2-butenyl 4-diphosphate  (cytosol)
   Genes: Athe_1808

12. 1-Deoxy-D-xylulose-5-phosphate isomeroreductase, EC 1.1.1.267
   NADP+ + 2-C-Methyl-D-erythritol 4-phosphate <-> NADPH + H+ + 1-deoxy-D-xylulose 5-phosphate  (cytosol)
   Genes: Athe_1810

Genes: Athe_1004, Athe_1522, Athe_1538, Athe_1137, Athe_1810, Athe_1327, Athe_1812, Athe_1808

Subsystem: "Terpenoid backbone biosynthesis"